1307427.5 (emmamglass/PATHGENN): Peptidoglycan biosynthesis
Organism: Fusobacterium vincentii ChDC F8
6 reactions and 8 genes.
The model file names no subsystems; reactions are grouped by the subsystem or pathway that their identifiers have in BiGG, VMH, KEGG or MetaCyc, so a group may be only a fragment of its pathway.
Identifiers like hmo:HM1_1592 are KEGG genes, often of other species, which seem to stand in for this genome's matching genes.

1. Udp-N-Acetylmuramoyl-L-Alanyl-D-Glutamyl-L-Lysine:Alanyl-D-Alanine Ligase (Adp-Forming), EC 6.3.2.10
   UDP-N-acetylmuramoyl-L-alanyl-D-glutamyl-L-lysine + ATP + Ala-Ala ⇌ UDP-N-acetylmuramoyl-L-alanyl-D-glutamyl-L-lysyl-D-alanyl-D-alanine + ADP + Phosphate + H+  (cytosol)
   Genes: hmo:HM1_1592 or slac:SKTS_14590 or halk:CUU95_12670 or fnt:HMPREF0405_00263

2. Undecaprenyl-diphosphate phosphohydrolase, EC 3.6.1.27
   Bactoprenyl diphosphate + H2O → Phosphate + 2 H+ + Undecaprenylphosphate  (cytosol)
   Genes: fnc:HMPREF0946_01298

3. Udpmurac(Oyl-L-Ala-D-Gamma-Glu-L-Lys-D-Ala-D-Ala):Undecaprenyl-Phosphate Phospho-N-Acetylmuramoyl-Pentapeptide-Transferase, EC 2.7.8.13
   Undecaprenylphosphate + UDPMurAc(oyl-L-Ala-D-gamma-Glu-L-Lys-D-Ala-D-Ala) ⇌ MurAc(oyl-L-Ala-D-gamma-Glu-L-Lys-D-Ala-D-Ala)-diphospho- undecaprenol + UMP  (cytosol)
   Genes: fnc:HMPREF0946_01142

4. Udp-N-Acetylmuramoyl-L-Alanyl-Gamma-D-Glutamyl-Meso-2,6-Diaminopimeloyl-D-Alanyl-D-Alanine:Undecaprenyl-Phosphate Phospho-N-Acetylmuramoyl-Pentapeptide-Transferase, EC 2.7.8.13
   Undecaprenylphosphate + UDP-N-acetylmuramoyl-L-alanyl-D-glutamyl-6-carboxy-L-lysyl-D-alanyl- D-alanine ⇌ Undecaprenyl-diphospho-N-acetylmuramoyl-L-alanyl-D-glutamyl-meso-2-6-diaminopimeloyl-D-alanyl-D-alanine + UMP  (cytosol)
   Genes: fnc:HMPREF0946_01142

5. Udp-N-Acetyl-D-Glucosamine:Undecaprenyl-Diphospho-N-Acetylmuramoyl-L-Alanyl-Gamma-D-Glutamyl-Meso-2,6-Diaminopimeloyl-D-Alanyl-D-Alanine 4-Beta-N-Acetylglucosaminlytransferase, EC 2.4.1.227
   Undecaprenyl-diphospho-N-acetylmuramoyl-L-alanyl-D-glutamyl-meso-2-6-diaminopimeloyl-D-alanyl-D-alanine + UDP-N-acetylglucosamine ⇌ Undecaprenyl-diphospho-N-acetylmuramoyl--N-acetylglucosamine-L-ala-D-glu-meso-2-6-diaminopimeloyl-D-ala-D-ala + UDP  (cytosol)
   Genes: lxy:O159_16300 or fnc:HMPREF0946_01140

6. Udp-N-Acetyl-D-Glucosamine:N-Acetyl-Alpha-D-Muramyl(Oyl-L-Ala-Gamma-D-Glu-L-Lys-D-Ala-D-Ala)-Diphosphoundecaprenol 4-Beta-N-Acetylglucosaminlytransferase, EC 2.4.1.227
   UDP-N-acetylglucosamine + MurAc(oyl-L-Ala-D-gamma-Glu-L-Lys-D-Ala-D-Ala)-diphospho- undecaprenol ⇌ Undecaprenyl-diphospho-N-acetylmuramoyl-(N-acetylglucosamine)-L-alanyl-gamma-D-glutamyl-L-lysyl-D-alanyl-D-alanine + UDP  (cytosol)
   Genes: lxy:O159_16300 or fnc:HMPREF0946_01140

Genes: hmo:HM1_1592, slac:SKTS_14590, halk:CUU95_12670, fnt:HMPREF0405_00263, fnc:HMPREF0946_01142, lxy:O159_16300, fnc:HMPREF0946_01140, fnc:HMPREF0946_01298